One subsystem of AGORA2 Salmonella enterica subsp enterica serovar Bareilly str 06 0784, a genome-scale metabolic model of Salmonella enterica subsp enterica serovar Bareilly str 06 0784, version 2.01: 7 reactions and 10 genes.

1. Carnityl-CoA dehydratse, EC 4.2.1.149
   L-Carnitinyl-CoA <=> crotonobetainyl-CoA + H2O  (cytosol)
   Genes: WP_000004375.1 or B386_RS0106345

2. 2,3-dihydroxybenzoate adenylate synthase, EC 2.7.7.58
   2,3-Dihydroxybenzoate + ATP + H+ => (2,3-Dihydroxybenzoyl)adenylate + Diphosphate  (cytosol)
   Genes: B386_RS0108930

3. Protein arginine iminohydrolase
   L-Arginyl-Protein + H2O + H+ <=> Ammonium + Protein L-citrulline  (cytosol)
   Genes: B386_RS0101610

4. NADPH protein-disulfide oxidoreductase
   NADP+ + Protein dithiol <=> H+ + NADPH + Protein disulfide  (cytosol)
   Genes: B386_RS0109190

5. Tricarballylate oxidase
   Ubiquinone-8 + Tricarballylate => cis-Aconitate + Ubiquinol-8  (cytosol)
   Genes: B386_RS0108455 and B386_RS0108450

6. triphosphoribosyl-dephospho-CoA synthase
   ATP + Dephospho-CoA + H+ <=> Adenine + 2-(5-triphosphoribosyl)-3-dephospho-CoA  (cytosol)
   Genes: B386_RS0113485 or WP_000706208.1

7. Peptide-methionine thioredoxin-disulfide S-oxidoreductase
   H2O + Peptide-L-methionine + Oxidized thioredoxin <=> Peptide-L-methionine (R)-S-oxide + Reduced thioredoxin  (cytosol)
   Genes: B386_RS0105330

Subsystem: Others